A KEGG organism pathway
Organism: Mastomys coucha (southern multimammate mouse) (Eukaryotes > Animals > Mammals > Rodents)
The steps and any description are KEGG's general ones. This genome's genes are matched to them by orthology.

## Reactions
- Sulfate => Adenylyl sulfate. ATP + Sulfate <=> Diphosphate + Adenylyl sulfate (R00529, EC 2.7.7.4). Catalysed by 3'-phosphoadenosine 5'-phosphosulfate synthase: Papss1 (116093799), Papss2 (116103742).
- Adenylyl sulfate => 3'-Phosphoadenylyl sulfate. ATP + Adenylyl sulfate <=> ADP + 3'-Phosphoadenylyl sulfate (R00509, EC 2.7.1.25). Catalysed by 3'-phosphoadenosine 5'-phosphosulfate synthase: Papss1, Papss2.

This pathway is Sulfur cycle - Mastomys coucha (southern multimammate mouse).
KEGG pathway mcoc01320
Class: Pathway map
